# Cardiolipin Biosynthesis CL(12:0/13:0/19:0/21:0) (SMP0189612)

Organism: Homo sapiens
Category: Metabolite Pathway / Metabolic

## Description
Cardiolipin (CL) is an important component of the inner mitochondrial membrane where it constitutes about 20% of the total lipid composition. It is essential for the optimal function of numerous enzymes that are involved in mitochondrial energy metabolism (Wikipedia). Cardiolipin biosynthesis occurs mainly in the mitochondria, but there also exists an alternative synthesis route for CDP-diacylglycerol that takes place in the endoplasmic reticulum. This second route may supplement this pathway. All membrane-localized enzymes are coloured dark green in the image. First, dihydroxyacetone phosphate (or glycerone phosphate) from glycolysis is used by the cytosolic enzyme glycerol-3-phosphate dehydrogenase [NAD(+)] to synthesize sn-glycerol 3-phosphate. Second, the mitochondrial outer membrane enzyme glycerol-3-phosphate acyltransferase esterifies an acyl-group to the sn-1 position of sn-glycerol 3-phosphate to form 1-acyl-sn-glycerol 3-phosphate (lysophosphatidic acid or LPA). Third, the enzyme 1-acyl-sn-glycerol-3-phosphate acyltransferase converts LPA into phosphatidic acid (PA or 1,2-diacyl-sn-glycerol 3-phosphate) by esterifying an acyl-group to the sn-2 position of the glycerol backbone. PA is then transferred to the inner mitochondrial membrane to continue cardiolipin synthesis. Fourth, magnesium-dependent phosphatidate cytidylyltransferase catalyzes the conversion of PA into CDP-diacylglycerol. Fifth, CDP-diacylglycerol--glycerol-3-phosphate 3-phosphatidyltransferase synthesizes phosphatidylglycerophosphate (PGP). Sixth, phosphatidylglycerophosphatase and protein-tyrosine phosphatase dephosphorylates PGP to form phosphatidylglycerol (PG). Last, cardiolipin synthase catalyzes the synthesis of cardiolipin by transferring a phosphatidyl group from a second CDP-diacylglycerol to PG. It requires a divalent metal cation cofactor.

## References
PMID 16678169, PMID 21173190, PMID 22409430, PMID 18238778, PMID 16460752, PMID 24549054, PMID 7772607, PMID 14702039, PMID 17974005